Path2Models BMID000000140623: Styrene degradation
Organism: Ruegeria pomeroyi (strain ATCC 700808 / DSM 15171 / DSS-3)
9 reactions and 9 genes.
The model assigns no subsystems; reactions are grouped by the KEGG pathway of their KEGG reaction, so a group may be only a fragment of its pathway. Arrows are two-way because the pipeline did not curate directions.

- 4-maleylacetoacetate <-> 4-fumarylacetoacetate(2-) in the intracellular. 4-Maleylacetoacetate cis-trans-isomerase (EC 5.2.1.2), encoded by SPO0679.
- H2O + 4-fumarylacetoacetate(2-) <-> H(+) + acetoacetate + fumarate(2-) in the intracellular. 4-fumarylacetoacetate fumarylhydrolase (EC 3.7.1.2), encoded by SPO0685.
- H(+) + 4-maleylacetoacetate <-> homogentisate + dioxygen in the intracellular. Homogentisate:oxygen 1,2-oxidoreductase (decyclizing) (EC 1.13.11.5), encoded by SPO0686.
- H2O + phenylacetaldehyde + NAD(+) <-> 2 H(+) + NADH(2-) + phenylacetate in the intracellular. Phenylacetaldehyde:NAD+ oxidoreductase (EC 1.2.1.39, 1.2.1.5), encoded by SPOA0112.
- H(+) + H2O + 2-phenylacetamide <-> H(+) + NH4(+) + phenylacetate in the intracellular. 2-phenylacetamide amidohydrolase (EC 3.5.1.4), encoded by SPO2583 or SPO2938.
- H2O + acrylamide <-> acrylate + NH4(+) in the intracellular. R05551 (EC 3.5.1.4, 3.5.1.49), encoded by SPO2583 or SPO2938.
- H(+) + 2 H2O + acrylonitrile <-> H(+) + acrylate + NH4(+) in the intracellular. Acrylonitrile aminohydrolase (EC 3.5.5.1, 3.5.5.5, 3.5.5.7), encoded by SPOA0114.
- H2O + phenylacetonitrile <-> 2-phenylacetamide in the intracellular. 2-phenylacetamide hydro-lyase (nitrile-forming) (EC 4.2.1.84), encoded by SPO1314 or SPO1315.
- H2O + acrylonitrile <-> acrylamide in the intracellular. acrylamide hydro-lyase (EC 4.2.1.66, 4.2.1.84), encoded by SPO1314 or SPO1315.